One subsystem of 824.5 (emmamglass/Bacterial_Pathogens_GENRE_Database), a genome-scale metabolic model of Campylobacter gracilis: 7 reactions and 9 genes.
The model file names no subsystems; reactions are grouped by the subsystem or pathway that their identifiers have in BiGG, VMH, KEGG or MetaCyc, so a group may be only a fragment of its pathway.
The model names genes by KEGG entries, such as cgra:CGRAC_0294. These are probably homologs, not this organism's own genes.

- L-Malate + NADP <-> NADPH + CO2 + Pyruvate in the cytosol. Malate Dehydrogenase (Oxaloacetate Decarboxylating) (Nadp+) (EC 1.1.1.40), encoded by cgra:CGRAC_0294.
- NTP + Pyruvate <-> NDP + Phosphoenolpyruvate + H+ in the cytosol. NTP:pyruvate O2-phosphotransferase (EC 2.7.1.40), encoded by cgra:CGRAC_0945.
- (R)-S-Lactoylglutathione + H2O <-> GSH + D-Lactate + H+ in the cytosol. Glyoxalase Ii (EC 3.1.2.6), encoded by spet:CEP67_02200 or got:AXE85_06925 or cgra:CGRAC_0915.
- (R)-S-Lactoylglutathione <-> GSH + 2-Oxopropanal in the cytosol. (R)-S-Lactoylglutathione methylglyoxal-lyase (isomerizing) (EC 4.4.1.5), encoded by scd:Spica_1756.
- L-Lactate <-> D-Lactate in the cytosol. Lactate Racemase (EC 5.1.2.1), encoded by cgra:CGRAC_1985.
- H2O + Acetyl-CoA -> Acetate + CoA + H+ in the cytosol. Acetyl-CoA hydrolase (EC 3.1.2.1), encoded by aex:Astex_0115.
- FAD + L-Malate <-> Oxaloacetate + FADH2 in the cytosol. (S)-Malate:(acceptor) oxidoreductase (EC 1.1.5.4), encoded by cha:CHAB381_1634.

Genes: cgra:CGRAC_0294, cgra:CGRAC_0945, spet:CEP67_02200, got:AXE85_06925, cgra:CGRAC_0915, aex:Astex_0115, cgra:CGRAC_1985, cha:CHAB381_1634, scd:Spica_1756

Subsystem: Pyruvate metabolism